Cardiolipin Biosynthesis CL(a-13:0/a-15:0/i-19:0/i-19:0)[rac] (SMP0591022)

Organism: Rattus norvegicus
Category: Metabolite Pathway / Metabolic
Propagated by homology from SMP0360863

Summary
Cardiolipin (CL) is an important component of the inner mitochondrial membrane where it constitutes about 20% of the total lipid composition. It is essential for the optimal function of numerous enzymes that are involved in mitochondrial energy metabolism (Wikipedia). Cardiolipin biosynthesis occurs mainly in the mitochondria, but there also exists an alternative synthesis route for CDP-diacylglycerol that takes place in the endoplasmic reticulum. This second route may supplement this pathway. All membrane-localized enzymes are coloured dark green in the image. First, dihydroxyacetone phosphate (or glycerone phosphate) from glycolysis is used by the cytosolic enzyme glycerol-3-phosphate dehydrogenase [NAD(+)] to synthesize sn-glycerol 3-phosphate. Second, the mitochondrial outer membrane enzyme glycerol-3-phosphate acyltransferase esterifies an acyl-group to the sn-1 position of sn-glycerol 3-phosphate to form 1-acyl-sn-glycerol 3-phosphate (lysophosphatidic acid or LPA). Third, the enzyme 1-acyl-sn-glycerol-3-phosphate acyltransferase converts LPA into phosphatidic acid (PA or 1,2-diacyl-sn-glycerol 3-phosphate) by esterifying an acyl-group to the sn-2 position of the glycerol backbone. PA is then transferred to the inner mitochondrial membrane to continue cardiolipin synthesis. Fourth, magnesium-dependent phosphatidate cytidylyltransferase catalyzes the conversion of PA into CDP-diacylglycerol. Fifth, CDP-diacylglycerol--glycerol-3-phosphate 3-phosphatidyltransferase synthesizes phosphatidylglycerophosphate (PGP). Sixth, phosphatidylglycerophosphatase and protein-tyrosine phosphatase dephosphorylates PGP to form phosphatidylglycerol (PG). Last, cardiolipin synthase catalyzes the synthesis of cardiolipin by transferring a phosphatidyl group from a second CDP-diacylglycerol to PG. It requires a divalent metal cation cofactor.

References
PMID 15057822, PMID 22673903, PMID 15489334, PMID 15632090